A KEGG organism pathway
Organism: Enterobacter sp. R4-368 (Prokaryotes > Bacteria > Enterobacteria > Enterobacter)
The steps and any description are KEGG's general ones. This genome's genes are matched to them by orthology.

## Reactions
- epsilon-Caprolactone => 6-Hydroxyhexanoic acid. epsilon-Caprolactone + H2O <=> 6-Hydroxyhexanoic acid (R03751, EC 3.1.1.17). Catalysed by gluconolactonase: H650_14545.
- 5-Carboxy-2-pentenoyl-CoA => (3S)-3-Hydroxyadipyl-CoA. 5-Carboxy-2-pentenoyl-CoA + H2O <=> (3S)-3-Hydroxyadipyl-CoA (R06942, EC 4.2.1.17). Catalysed by 3-hydroxyacyl-CoA dehydrogenase / enoyl-CoA hydratase / 3-hydroxybutyryl-CoA epimerase: fadJ (H650_07570); 3-hydroxyacyl-CoA dehydrogenase / enoyl-CoA hydratase / 3-hydroxybutyryl-CoA epimerase / enoyl-CoA isomerase: fadB (H650_16365).
- (3S)-3-Hydroxyadipyl-CoA => 3-Oxoadipyl-CoA. (3S)-3-Hydroxyadipyl-CoA + NAD+ <=> 3-Oxoadipyl-CoA + NADH + H+ (R06941, EC 1.1.1.35). Catalysed by 3-hydroxyacyl-CoA dehydrogenase / enoyl-CoA hydratase / 3-hydroxybutyryl-CoA epimerase: fadJ; 3-hydroxyacyl-CoA dehydrogenase / enoyl-CoA hydratase / 3-hydroxybutyryl-CoA epimerase / enoyl-CoA isomerase: fadB.

## Compounds on the reference map, across all species
Cyclohexanone; Cyclohexylamine; Cyclohexanol; 2-Hydroxycyclohexan-1-one; N-(6-Aminohexanoyl)-6-aminohexanoate; epsilon-Caprolactone; 3-Oxoadipyl-CoA; 6-Aminohexanoate; Cyclohexylsulfamate; 6-Hydroxyhexan-6-olide; trans-1,2-Cyclohexanediol; 1,8-Diazacyclotetradecane-2,9-dione; Adipate semialdehyde; 6-Hydroxyhexanoic acid; Adipate; Cyclohexane-1,2-dione; epsilon-Caprolactam; Cyclohexane; N-Cyclohexylformamide; Cyclohexyl isocyanide; cis-1,2-Cyclohexanediol; Adipyl-CoA; 5-Carboxy-2-pentenoyl-CoA; (3S)-3-Hydroxyadipyl-CoA; [N-(6-Aminohexanoyl)]n; 6-Aminohexanoate cyclic oligomer

The pathway described above: Caprolactam degradation - Enterobacter sp. R4-368
KEGG pathway enr00930
Class: Metabolism > Xenobiotics biodegradation and metabolism

## Related pathways
- Benzoate degradation
